Cardiolipin Biosynthesis CL(a-15:0/a-21:0/23:0/25:0) (SMP0423813)

Organism: Mus musculus
Category: Metabolite Pathway / Metabolic

Summary
Cardiolipin (CL) is an important component of the inner mitochondrial membrane where it constitutes about 20% of the total lipid composition. It is essential for the optimal function of numerous enzymes that are involved in mitochondrial energy metabolism (Wikipedia). Cardiolipin biosynthesis occurs mainly in the mitochondria, but there also exists an alternative synthesis route for CDP-diacylglycerol that takes place in the endoplasmic reticulum. This second route may supplement this pathway. All membrane-localized enzymes are coloured dark green in the image. First, dihydroxyacetone phosphate (or glycerone phosphate) from glycolysis is used by the cytosolic enzyme glycerol-3-phosphate dehydrogenase [NAD(+)] to synthesize sn-glycerol 3-phosphate. Second, the mitochondrial outer membrane enzyme glycerol-3-phosphate acyltransferase esterifies an acyl-group to the sn-1 position of sn-glycerol 3-phosphate to form 1-acyl-sn-glycerol 3-phosphate (lysophosphatidic acid or LPA). Third, the enzyme 1-acyl-sn-glycerol-3-phosphate acyltransferase converts LPA into phosphatidic acid (PA or 1,2-diacyl-sn-glycerol 3-phosphate) by esterifying an acyl-group to the sn-2 position of the glycerol backbone. PA is then transferred to the inner mitochondrial membrane to continue cardiolipin synthesis. Fourth, magnesium-dependent phosphatidate cytidylyltransferase catalyzes the conversion of PA into CDP-diacylglycerol. Fifth, CDP-diacylglycerol--glycerol-3-phosphate 3-phosphatidyltransferase synthesizes phosphatidylglycerophosphate (PGP). Sixth, phosphatidylglycerophosphatase and protein-tyrosine phosphatase dephosphorylates PGP to form phosphatidylglycerol (PG). Last, cardiolipin synthase catalyzes the synthesis of cardiolipin by transferring a phosphatidyl group from a second CDP-diacylglycerol to PG. It requires a divalent metal cation cofactor.

References
PMID 3027100, PMID 3755721, PMID 3015943, PMID 1721057, PMID 16682971, PMID 16141072